Butanoate metabolism in Clostridium perfringens C str JGS1495
Subsystem of AGORA2 Clostridium perfringens C str JGS1495, a genome-scale metabolic model of Clostridium perfringens C str JGS1495, version 2.01. It holds 9 reactions and 9 genes.

1. 4-Hydroxybutanoate:NAD+ oxidoreductase (4HBNOX), EC 1.1.1.61
   4-Hydroxybutanoate + Nicotinamide adenine dinucleotide <-> proton + Nicotinamide adenine dinucleotide - reduced + Succinic semialdehyde  (cytosol)
   Genes: CPC_RS04830 or WP_003450095.1

2. Acetoacetate hydro-lyase (AAHL)
   Acetoacetate <-> 3-Butynoate + Water  (cytosol)
   Genes: I6G60_RS10780

3. acyl-CoA dehydrogenase (butanoyl-CoA) (ACOAD1i)
   crotonoyl-CoA(4-) + proton + Nicotinamide adenine dinucleotide - reduced -> Butanoyl-CoA + Nicotinamide adenine dinucleotide  (cytosol)
   Genes: CPC_RS15950 or CPC_RS00505

4. Conversion of crotonoyl-CoA to butyryl-CoA by Bcd-Etf complex (BTCOADH)
   crotonoyl-CoA(4-) + Oxidized ferredoxin + 2 proton + 2 Nicotinamide adenine dinucleotide - reduced <-> Butanoyl-CoA + Reduced ferredoxin + 2 Nicotinamide adenine dinucleotide  (cytosol)

5. Phosphate butyryltransferase (EC 2.3.1.19) (PBUTT)
   Butanoyl-CoA + hydrogenphosphate <-> Butanoyl phosphate + Coenzyme A  (cytosol)

6. Butyrate kinase, reversible (BUTKr), EC 2.7.2.7
   ATP + Butyrate <-> ADP + Butanoyl phosphate  (cytosol)
   Genes: CPC_RS15590 or buk

7. Ferredoxin:NAD oxidoreductase, generating a proton motive force (FDNADOX_H), EC 1.18.1.3
   Reduced ferredoxin [cytosol] + Nicotinamide adenine dinucleotide [cytosol] <-> Oxidized ferredoxin [cytosol] + proton [extracellular space] + Nicotinamide adenine dinucleotide - reduced [cytosol]

8. acetoacetyl-CoA reductase reversible (PHPB2i)
   Acetoacetyl-CoA + proton + Nicotinamide adenine dinucleotide phosphate - reduced -> (S)-3-hydroxybutanoyl-CoA(4-) + Nicotinamide adenine dinucleotide phosphate  (cytosol)
   Genes: (CPC_RS15965 or I6G60_RS03715) or (I6G60_RS03715 or CPC_RS15965)

9. (S)-3-Hydroxybutanoyl-coa[c] 3-epimerase (3HBCOAE), EC 5.1.2.3
   (S)-3-hydroxybutanoyl-CoA(4-) <-> (R)-3-hydroxybutanoyl-CoA(4-)  (cytosol)